SRR9205638.asm1 (Gibbons-Lab/2021_microbiome_course_data): Riboflavin metabolism
Organism: an organism or community that the file does not name
3 reactions and 4 genes.
The model file names no subsystems; reactions are grouped by the subsystem or pathway that their identifiers have in BiGG, VMH, KEGG or MetaCyc, so a group may be only a fragment of its pathway.

1. Acid phosphatase (FMN), EC 3.1.3.102, 3.1.3.2
   FMN C17H19N4O9P + H2O => Phosphate + Riboflavin C17H20N4O6  (cytosol)
   Genes: k141_19_300 or k141_30_55
   Rhea 35587, 35588; KEGG R00548; MetaNetX MNXR95393

2. GTP cyclohydrolase II
   GTP + 3 H2O => 2 5 Diamino 6 hydroxy 4 5 phosphoribosylamino pyrimidine + Formate + 2 H+ + Diphosphate  (cytosol)
   Genes: k141_53_144
   MetaNetX MNXR100454

3. Diaminohydroxyphosphoribosylaminopyrimidine deaminase
   2 5 Diamino 6 hydroxy 4 5 phosphoribosylamino pyrimidine + H2O + H+ => 5-Amino-6-(5'-phosphoribosylamino)uracil + Ammonium  (cytosol)
   Genes: k141_40_35
   MetaNetX MNXR97430

Genes: k141_19_300, k141_30_55, k141_40_35, k141_53_144